Transport [c, erm] in Saccharomyces cerevisiae S288C
Subsystem of tarmodssss (hongzhonglu/AlphaGEM), a genome-scale metabolic model of Saccharomyces cerevisiae S288C. It holds 71 reactions and 1 gene.

- laurate [cytosol] ⇌ laurate [erm]. laurate transport, cytoplasm-ER membrane, no gene assigned.
- myristate [cytosol] ⇌ myristate [erm]. myristate transport, cytoplasm-ER membrane, no gene assigned.
- palmitate [cytosol] ⇌ palmitate [erm]. palmitate transport, cytoplasm-ER membrane, no gene assigned.
- palmitoleate [cytosol] ⇌ palmitoleate [erm]. palmitoleate transport, cytoplasm-ER membrane, no gene assigned.
- stearate [cytosol] ⇌ stearate [erm]. stearate transport, cytoplasm-ER membrane, no gene assigned.
- oleate [cytosol] ⇌ oleate [erm]. oleate transport, cytoplasm-ER membrane, no gene assigned.
- malonyl-CoA [cytosol] ⇌ malonyl-CoA [erm]. malonyl-CoA transport, cytoplasm-ER membrane, no gene assigned.
- lauroyl-CoA [cytosol] ⇌ lauroyl-CoA [erm]. lauroyl-CoA transport, cytoplasm-ER membrane, no gene assigned.
- myristoyl-CoA [cytosol] ⇌ myristoyl-CoA [erm]. myristoyl-CoA transport, cytoplasm-ER membrane, no gene assigned.
- palmitoyl-CoA [cytosol] ⇌ palmitoyl-CoA [erm]. palmitoyl-CoA transport, cytoplasm-ER membrane, no gene assigned.
- palmitoleoyl-CoA(4-) [cytosol] ⇌ palmitoleoyl-CoA(4-) [erm]. palmitoleoyl-CoA transport, cytoplasm-ER membrane, no gene assigned.
- stearoyl-CoA [cytosol] ⇌ stearoyl-CoA [erm]. stearoyl-CoA transport, cytoplasm-ER membrane, no gene assigned.
- oleoyl-CoA [cytosol] ⇌ oleoyl-CoA [erm]. oleoyl-CoA transport, cytoplasm-ER membrane, no gene assigned.
- icosanoyl-CoA [cytosol] ⇌ icosanoyl-CoA [erm]. icosanoyl-CoA transport, cytoplasm-ER membrane, no gene assigned.
- docosanoyl-CoA [cytosol] ⇌ docosanoyl-CoA [erm]. docosanoyl-CoA transport, cytoplasm-ER membrane, no gene assigned.
- tetracosanoyl-CoA [cytosol] ⇌ tetracosanoyl-CoA [erm]. tetracosanoyl-CoA transport, cytoplasm-ER membrane, no gene assigned.
- hexacosanoyl-CoA [cytosol] ⇌ hexacosanoyl-CoA [erm]. hexacosanoyl-CoA transport, cytoplasm-ER membrane, no gene assigned.
- H+ [cytosol] ⇌ H+ [erm]. H+ transport, cytoplasm-ER membrane, no gene assigned.
- CO2 [cytosol] ⇌ CO2 [erm]. CO2 transport, cytoplasm-ER membrane, no gene assigned.
- CoA [cytosol] ⇌ CoA [erm]. coenzyme A transport, cytoplasm-ER membrane, no gene assigned.
- NADPH [cytosol] ⇌ NADPH [erm]. NADPH transport, cytoplasm-ER membrane, no gene assigned.
- NADP(+) [cytosol] ⇌ NADP(+) [erm]. NADP(+) transport, cytoplasm-ER membrane, no gene assigned.
- oxygen [cytosol] ⇌ oxygen [erm]. O2 transport, cytoplasm-ER membrane, no gene assigned.
- NADH [cytosol] ⇌ NADH [erm]. NADH transport, cytoplasm-ER membrane, no gene assigned.
- NAD [cytosol] ⇌ NAD [erm]. NAD transport, cytoplasm-ER membrane, no gene assigned.
- glycerol 3-phosphate [cytosol] ⇌ glycerol 3-phosphate [erm]. glycerol 3-phosphate transport, cytoplasm-ER membrane, no gene assigned.
- dihydroxyacetone phosphate [cytosol] ⇌ dihydroxyacetone phosphate [erm]. dihydroxyacetone phosphate transport, cytoplasm-ER membrane, no gene assigned.
- diphosphate [cytosol] ⇌ diphosphate [erm]. diphosphate transport, cytoplasm-ER membrane, no gene assigned.
- phosphate [cytosol] ⇌ phosphate [erm]. phosphate transport, cytoplasm-ER membrane, no gene assigned.
- CTP [cytosol] ⇌ CTP [erm]. CTP transport, cytoplasm-ER membrane, no gene assigned.
- CDP [cytosol] ⇌ CDP [erm]. CDP transport, cytoplasm-ER membrane, no gene assigned.
- CMP [cytosol] ⇌ CMP [erm]. CMP transport, cytoplasm-ER membrane, no gene assigned.
- CDP-ethanolamine [cytosol] ⇌ CDP-ethanolamine [erm]. CDP-ethanolamine transport, cytoplasm-ER membrane, no gene assigned.
- CDP-choline [cytosol] ⇌ CDP-choline [erm]. CDP-choline transport, cytoplasm-ER membrane, no gene assigned.
- ATP [cytosol] ⇌ ATP [erm]. ATP transport, cytoplasm-ER membrane, no gene assigned.
- AMP [cytosol] ⇌ AMP [erm]. AMP transport, cytoplasm-ER membrane, no gene assigned.
- L-serine [cytosol] ⇌ L-serine [erm]. L-serine transport, cytoplasm-ER membrane, encoded by P40901.
- myo-inositol [cytosol] ⇌ myo-inositol [erm]. myo-inositol transport, cytoplasm-ER membrane, no gene assigned.
- S-adenosyl-L-methionine [cytosol] ⇌ S-adenosyl-L-methionine [erm]. S-adenosyl-L-methionine transport, cytoplasm-ER membrane, no gene assigned.
- S-adenosyl-L-homocysteine [cytosol] ⇌ S-adenosyl-L-homocysteine [erm]. S-adenosyl-L-homocysteine transport, cytoplasm-ER membrane, no gene assigned.
- episterol [cytosol] ⇌ episterol [erm]. episterol transport, cytoplasm-ER membrane, no gene assigned.
- fecosterol [cytosol] ⇌ fecosterol [erm]. fecosterol transport, cytoplasm-ER membrane, no gene assigned.
- lanosterol [cytosol] ⇌ lanosterol [erm]. lanosterol transport, cytoplasm-ER membrane, no gene assigned.
- ergosterol [cytosol] ⇌ ergosterol [erm]. ergosterol transport, cytoplasm-ER membrane, no gene assigned.
- zymosterol [cytosol] ⇌ zymosterol [erm]. zymosterol transport, cytoplasm-ER membrane, no gene assigned.
- diglyceride (1-16:0, 2-16:1) [cytosol] ⇌ diglyceride (1-16:0, 2-16:1) [erm]. diglyceride (1-16:0, 2-16:1) transport, cytoplasm-ER membrane, no gene assigned.
- diglyceride (1-16:1, 2-16:1) [cytosol] ⇌ diglyceride (1-16:1, 2-16:1) [erm]. diglyceride (1-16:1, 2-16:1) transport, cytoplasm-ER membrane, no gene assigned.
- diglyceride (1-18:0, 2-16:1) [cytosol] ⇌ diglyceride (1-18:0, 2-16:1) [erm]. diglyceride (1-18:0, 2-16:1) transport, cytoplasm-ER membrane, no gene assigned.
- diglyceride (1-18:1, 2-16:1) [cytosol] ⇌ diglyceride (1-18:1, 2-16:1) [erm]. diglyceride (1-18:1, 2-16:1) transport, cytoplasm-ER membrane, no gene assigned.
- diglyceride (1-16:0, 2-18:1) [cytosol] ⇌ diglyceride (1-16:0, 2-18:1) [erm]. diglyceride (1-16:0, 2-18:1) transport, cytoplasm-ER membrane, no gene assigned.
- diglyceride (1-16:1, 2-18:1) [cytosol] ⇌ diglyceride (1-16:1, 2-18:1) [erm]. diglyceride (1-16:1, 2-18:1) transport, cytoplasm-ER membrane, no gene assigned.
- diglyceride (1-18:0, 2-18:1) [cytosol] ⇌ diglyceride (1-18:0, 2-18:1) [erm]. diglyceride (1-18:0, 2-18:1) transport, cytoplasm-ER membrane, no gene assigned.
- diglyceride (1-18:1, 2-18:1) [cytosol] ⇌ diglyceride (1-18:1, 2-18:1) [erm]. diglyceride (1-18:1, 2-18:1) transport, cytoplasm-ER membrane, no gene assigned.
- 1-phosphatidyl-1D-myo-inositol (1-16:0, 2-16:1) [cytosol] ⇌ 1-phosphatidyl-1D-myo-inositol (1-16:0, 2-16:1) [erm]. 1-phosphatidyl-1D-myo-inositol (1-16:0, 2-16:1) transport, cytoplasm-ER membrane, no gene assigned.
- 1-phosphatidyl-1D-myo-inositol (1-16:1, 2-16:1) [cytosol] ⇌ 1-phosphatidyl-1D-myo-inositol (1-16:1, 2-16:1) [erm]. 1-phosphatidyl-1D-myo-inositol (1-16:1, 2-16:1) transport, cytoplasm-ER membrane, no gene assigned.
- 1-phosphatidyl-1D-myo-inositol (1-18:0, 2-16:1) [cytosol] ⇌ 1-phosphatidyl-1D-myo-inositol (1-18:0, 2-16:1) [erm]. 1-phosphatidyl-1D-myo-inositol (1-18:0, 2-16:1) transport, cytoplasm-ER membrane, no gene assigned.
- 1-phosphatidyl-1D-myo-inositol (1-18:1, 2-16:1) [cytosol] ⇌ 1-phosphatidyl-1D-myo-inositol (1-18:1, 2-16:1) [erm]. 1-phosphatidyl-1D-myo-inositol (1-18:1, 2-16:1) transport, cytoplasm-ER membrane, no gene assigned.
- 1-phosphatidyl-1D-myo-inositol (1-16:0, 2-18:1) [cytosol] ⇌ 1-phosphatidyl-1D-myo-inositol (1-16:0, 2-18:1) [erm]. 1-phosphatidyl-1D-myo-inositol (1-16:0, 2-18:1) transport, cytoplasm-ER membrane, no gene assigned.
- 1-phosphatidyl-1D-myo-inositol (1-16:1, 2-18:1) [cytosol] ⇌ 1-phosphatidyl-1D-myo-inositol (1-16:1, 2-18:1) [erm]. 1-phosphatidyl-1D-myo-inositol (1-16:1, 2-18:1) transport, cytoplasm-ER membrane, no gene assigned.
- 1-phosphatidyl-1D-myo-inositol (1-18:0, 2-18:1) [cytosol] ⇌ 1-phosphatidyl-1D-myo-inositol (1-18:0, 2-18:1) [erm]. 1-phosphatidyl-1D-myo-inositol (1-18:0, 2-18:1) transport, cytoplasm-ER membrane, no gene assigned.
- 1-phosphatidyl-1D-myo-inositol (1-18:1, 2-18:1) [cytosol] ⇌ 1-phosphatidyl-1D-myo-inositol (1-18:1, 2-18:1) [erm]. 1-phosphatidyl-1D-myo-inositol (1-18:1, 2-18:1) transport, cytoplasm-ER membrane, no gene assigned.
- sn-glycero-3-phosphocholine [erm] ⇌ sn-glycero-3-phosphocholine [cytosol]. sn-glycero-3-phosphocholine transport, ER membrane-cytoplasm, no gene assigned.
- ergosterol ester backbone [erm] ⇌ ergosterol ester backbone [cytosol]. ergosterol ester transport, ER membrane-cytoplasm, no gene assigned. pseudo-reaction part of the SLIMEr formalism (PR #112); units in mg/gDWh
- phosphatidyl-L-serine backbone [erm] ⇌ phosphatidyl-L-serine backbone [cytosol]. phosphatidyl-L-serine transport, ER membrane-cytoplasm, no gene assigned. pseudo-reaction part of the SLIMEr formalism (PR #112); units in mg/gDWh
- phosphatidylcholine backbone [erm] ⇌ phosphatidylcholine backbone [cytosol]. phosphatidylcholine transport, ER membrane-cytoplasm, no gene assigned. pseudo-reaction part of the SLIMEr formalism (PR #112); units in mg/gDWh
- phosphatidylethanolamine backbone [erm] ⇌ phosphatidylethanolamine backbone [cytosol]. phosphatidylethanolamine transport, ER membrane-cytoplasm, no gene assigned. pseudo-reaction part of the SLIMEr formalism (PR #112); units in mg/gDWh
- triglyceride backbone [erm] ⇌ triglyceride backbone [cytosol]. triglyceride transport, ER membrane-cytoplasm, no gene assigned. pseudo-reaction part of the SLIMEr formalism (PR #112); units in mg/gDWh
- phosphatidate backbone [erm] → phosphatidate backbone [cytosol]. phosphatidate transport, no gene assigned. pseudo-reaction part of the SLIMEr formalism (PR #112); units in mg/gDWh
- diglyceride backbone [erm] → diglyceride backbone [cytosol]. diglyceride transport, no gene assigned. pseudo-reaction part of the SLIMEr formalism (PR #112); units in mg/gDWh
- sn-2-acyl-1-lysophosphatidylinositol backbone [erm] → sn-2-acyl-1-lysophosphatidylinositol backbone [cytosol]. sn-2-acyl-1-lysophosphatidylinositol transport, no gene assigned. pseudo-reaction part of the SLIMEr formalism (PR #112); units in mg/gDWh
- ATP [cytosol] + ADP [erm] ⇌ ADP [cytosol] + ATP [erm]. ATP transport (EC 2.7.4.6), no gene assigned. added after Gapfilling (PR #185); rhea:34999; unknown transporter